Pathway: O-Antigen repeat unit biosynthesis - Salmonella enterica subsp. enterica serovar Gallinarum 287/91
KEGG pathway seg00542
Organism: Salmonella enterica subsp. enterica serovar Gallinarum 287/91 (Prokaryotes > Bacteria > Enterobacteria > Salmonella)
Derived from the reference map by orthology, which does not show that the pathway is active here.
Class: Metabolism > Glycan biosynthesis and metabolism

Genes:
rfe (SG3525): putative undecaprenyl-phosphate alpha-N-acetylglucosaminyltransferase [K02851; EC 2.7.8.33, 2.7.8.35]
